Cholesterol metabolism in Escherichia coli PA19
Subsystem of AGORA2 Escherichia coli PA19, a genome-scale metabolic model of Escherichia coli PA19, version 2.01. It holds 4 reactions and 3 genes.

1. Dimethylallyltranstransferase (DMATT), EC 2.5.1.1
   Dimethylallyl diphosphate + Isopentenyl diphosphate -> Geranyl diphosphate + Diphosphate  (cytosol)
   Genes: unknown gene and BB98_RS06295 and unknown gene and BB98_RS21115

2. Geranyltranstransferase (GRTT), EC 2.5.1.10
   Geranyl diphosphate + Isopentenyl diphosphate -> Farnesyl diphosphate + Diphosphate  (cytosol)
   Genes: unknown gene and BB98_RS06295 and unknown gene and BB98_RS21115

3. Farnesyltranstransferase (FRTT), EC 2.5.1.29
   Farnesyl diphosphate + Isopentenyl diphosphate -> 2-trans,6-trans,10-trans-geranylgeranyl diphosphate(3-) + Diphosphate  (cytosol)
   Genes: BB98_RS06295

4. Farnesyltranstransferase (Trans, Trans, Cis-Geranylgeranyl Diphosphate-Generating) (FT), EC 2.5.1.-
   Farnesyl diphosphate + Isopentenyl diphosphate -> Diphosphate + trans,trans,cis-Geranylgeranyl diphosphate  (cytosol)
   Genes: BB98_RS22420

Genes: BB98_RS06295, BB98_RS21115, BB98_RS22420